Aminobenzoate degradation in Salmonella enterica subsp enterica serovar Enteritidis str 642046 4 7
Subsystem of AGORA2 Salmonella enterica subsp enterica serovar Enteritidis str 642046 4 7, a genome-scale metabolic model of Salmonella enterica subsp enterica serovar Enteritidis str 642046 4 7, version 2.01. It holds 9 reactions and 11 genes.

1. 4 hydroxybenzoate carboxy lyase phenol forming
   4-hydroxybenzoate + proton <=> Carbon dioxide + Phenol  (cytosol)
   Genes: SEEE4647_RS35570
   MetaNetX MNXR7063

2. Aryl dialkyl phosphate hydrolase
   Aryl dialkyl phosphate + Water <=> Dialkyl phosphate + proton + Phenol  (cytosol)
   Genes: WP_001675137.1 or SEEE4647_RS44800

3. 4-Nitrophenyl phosphate phosphohydrolase, EC 3.1.3.1, 3.1.3.2, 3.1.3.41
   4-nitrophenyl phosphate(2-) + Water => proton + hydrogenphosphate + 4-Hydroxynitrobenzene, p-Nitrophenol  (cytosol)
   Genes: WP_000217902.1 or WP_000985570.1
   MetaNetX MNXR6332

4. ATP:anthranilate N-adenylyltransferase
   anthranilate + ATP <=> N-Adenylylanthranilate + Diphosphate  (cytosol)
   Genes: SEEE4647_RS30365

5. 4-aminobenzoate,NADPH:oxygen oxidoreductase (1-hydroxylating, decarboxylating)
   4-Aminobenzoate + 2 proton + Nicotinamide adenine dinucleotide phosphate - reduced + O2 => 4-Aminophenol + Carbon dioxide + Water + Nicotinamide adenine dinucleotide phosphate  (cytosol)
   Genes: SEEE4647_RS25985

6. 4-aminobenzoate,NADH:oxygen oxidoreductase (1-hydroxylating, decarboxylating)
   4-Aminobenzoate + 2 proton + Nicotinamide adenine dinucleotide - reduced + O2 => 4-Aminophenol + Carbon dioxide + Water + Nicotinamide adenine dinucleotide  (cytosol)
   Genes: SEEE4647_RS25985

7. Acylamide aminohydrolase, EC 3.5.1.4
   Benzamide + Water => benzoate + Ammonium  (cytosol)
   Genes: SEEE4647_RS40890 or SEEE4647_RS45410
   MetaNetX MNXR93869

8. Dihydrophloroglucinol hydrolase
   Dihydrophloroglucinol + Water <=> 3-Hydroxy-5-oxohexanoate + proton  (cytosol)
   Genes: SEEE4647_RS43715

9. Mandelonitrile benzaldehyde-lyase
   Benzaldehyde cyanohydrin <=> Benzaldehyde + hydrogen cyanide  (cytosol)
   Genes: WP_001186140.1